MAGs_co_5657 (ParkinsonLab/ChickenGIT_modeling): Reactions with no subsystem (part 1 of 2)
Organism: an organism or community that the file does not name
351 reactions and 25 genes.

reaction | equation | compartment | EC | gene rule | PMID
rxn05147_c0: D-Glucose-ABC transport | H2O [cytosol] + ATP [cytosol] + D-Glucose [extracellular space] → D-Glucose [cytosol] + ADP [cytosol] + Phosphate [cytosol] + H+ [cytosol] | several | 7.5.2.- | MAGs_co_5657_fna7_30255_28351 | -
rxn00223_c0: D-glucose aldose-ketose-isomerase | D-Glucose ⇌ D-Fructose | cytosol | 5.3.1.5 | - | -
rxn09681_c0: D-fructose transport in via proton symport | H+ [extracellular space] + D-Fructose [extracellular space] ⇌ H+ [cytosol] + D-Fructose [cytosol] | several | - | MAGs_co_5657_fna2_160772_162055 or MAGs_co_5657_fna7_21497_22951 | -
rxn00393_c0: D-Glucose-1-phosphate:riboflavin 5'-phosphotransferase | Glucose-1-phosphate + Riboflavin ⇌ D-Glucose + FMN | cytosol | 2.7.1.42 | - | -
rxn00617_c0: sn-Glycerol-3-phosphate:D-glucose 6-phosphotransferase | D-Glucose + Glycerol-3-phosphate ⇌ D-glucose-6-phosphate + Glycerol | cytosol | 2.7.1.142 | - | -
rxn33927_c0: myo-Inositol Synthesis | H2O + D-glucose-6-phosphate → Phosphate + L-Inositol | cytosol | 3.1.3.25 | - | -
rxn05593_c0: Myo-inositol transporter 1 | H+ [extracellular space] + L-Inositol [extracellular space] ⇌ H+ [cytosol] + L-Inositol [cytosol] | several | - | MAGs_co_5657_fna2_160772_162055 | -
rxn08752_c0: Na+/myo-inositol symporter (periplasm) | Na+ [extracellular space] + L-Inositol [extracellular space] ⇌ Na+ [cytosol] + L-Inositol [cytosol] | several | - | MAGs_co_5657_fna2_160772_162055 | -
rxn10336_c0: stearoyl-cardiolipin synthase | 2 Phosphatidylglycerol dioctadecanoyl ⇌ Glycerol + Stearoylcardiolipin (B. subtilis) | cytosol | - | - | -
rxn10337_c0: isoheptadecanoyl-cardiolipin synthase | 2 Diisoheptadecanoylphosphatidylglycerol ⇌ Glycerol + Isoheptadecanoylcardiolipin (B. subtilis) | cytosol | - | - | -
rxn10338_c0: anteisoheptadecanoyl-cardiolipin synthase | 2 Dianteisoheptadecanoylphosphatidylglycerol ⇌ Glycerol + Anteisoheptadecanoylcardiolipin (B. subtilis) | cytosol | - | - | -
bio1: Bacterial Gram-negative biomass reaction | 34.9229 H2O + 40.1655 ATP + 0.204842 L-Serine + 0.00394668 CoA + 0.249808 L-Glutamine + 0.249808 L-Glutamate + 0.00394668 NAD + 0.228824 L-Aspartate + 0.487625 L-Alanine + 0.581552 Glycine + 0.203372 GTP + 0.0539585 L-Tryptophan + 0.175865 L-Phenylalanine + 0.130899 L-Tyrosine + 0.00394668 NADP + 0.126318 CTP + 0.136423 UTP + 0.0869331 L-Cysteine + 0.00394668 Tetrahydrofolate + 0.00394668 10-Formyltetrahydrofolate + 0.240815 L-Threonine + 0.0246833 TTP + 0.013799 Bactoprenyl diphosphate + 0.00394668 TPP + 0.00394668 Heme + 0.00729445 Zn2+ + 0.209839 L-Proline + 0.00729445 Co2+ + 0.00394668 ACP + 0.00729445 Ca2+ + 0.00729445 Cu2+ + 0.00729445 K+ + 0.00729445 Sulfate + 0.00394668 GSH + 0.280784 L-Arginine + 0.228824 L-Asparagine + 0.0899308 L-Histidine + 0.275788 L-Isoleucine + 0.427671 L-Leucine + 0.145888 L-Methionine + 0.401691 L-Valine + 0.00729445 Cl- + 0.00729445 Fe2+ + 0.325749 L-Lysine + 0.0104044 phosphatidylethanolamine dioctadecanoyl + 0.0104044 Diisoheptadecanoylphosphatidylethanolamine + 0.0104044 Dianteisoheptadecanoylphosphatidylethanolamine + 0.0246833 dATP + 0.0254861 dGTP + 0.0254861 dCTP + 0.00729445 fe3 + 0.00729445 Mg + 0.00729445 Mn2+ + 0.00394668 S-Adenosyl-L-methionine + 0.00394668 FAD + 0.00394668 Putrescine + 0.00394668 Spermidine + 0.00394668 5-Methyltetrahydrofolate + 0.00394668 Pyridoxal phosphate + 0.00394668 Riboflavin + 0.00394668 Calomide + 0.00394668 Siroheme + 0.0104044 Phosphatidylglycerol dioctadecanoyl + 0.0104044 Stearoylcardiolipin (B. subtilis) + 0.0104044 Diisoheptadecanoylphosphatidylglycerol + 0.0104044 Isoheptadecanoylcardiolipin (B. subtilis) + 0.0104044 Dianteisoheptadecanoylphosphatidylglycerol + 0.0104044 Anteisoheptadecanoylcardiolipin (B. subtilis) + 0.013799 core oligosaccharide lipid A + 0.013799 Peptidoglycan polymer (n subunits) → 40 ADP + 39.9927 Phosphate + 40 H+ + 0.731928 PPi + 0.00394668 apo-ACP + 0.00394668 Dimethylbenzimidazole + 0.00394668 Cobinamide + 0.013799 Peptidoglycan polymer (n-1 subunits) + Biomass | cytosol | - | - | -
rxn02897_c0: Nicotinate-nucleotide:dimethylbenzimidazole phospho-D-ribosyltransferase | Dimethylbenzimidazole + Nicotinate ribonucleotide ⇌ H+ + Niacin + alpha-Ribazole 5'-phosphate | cytosol | 2.4.2.21 | - | -
rxn01265_c0: Nicotinate D-ribonucleotide:diphosphate phosphoribosyltransferase | Niacin + PRPP → PPi + Nicotinate ribonucleotide | cytosol | 2.4.2.11 | - | -
rxn02155_c0: ATP:nicotinamide-nucleotide adenylyltransferase | ATP + Nicotinate ribonucleotide ⇌ PPi + Deamido-NAD | cytosol | 2.7.7.18 | - | -
rxn00138_c0: deamido-NAD+:ammonia ligase (AMP-forming) | ATP + NH3 + Deamido-NAD → 2 H+ + AMP + NAD + PPi | cytosol | 6.3.1.5, 6.3.5.1 | - | -
rxn02400_c0: Nicotinate D-ribonucleotide phosphohydrolase | H2O + Nicotinate ribonucleotide → Phosphate + Nicotinate D-ribonucleoside | cytosol | 3.1.3.5 | - | -
rxn03150_c0: alpha-ribazole 5-phosphate phosphatase | H2O + alpha-Ribazole 5'-phosphate → Phosphate + alpha-Ribazole | cytosol | 3.1.3.73 | - | -
rxn03538_c0: Adenosylcobalamin 5'-phosphate synthase | alpha-Ribazole + Adenosylcobinamide-GDP ⇌ H+ + Calomide + GMP | cytosol | 2.7.8.26 | - | -
rxn00239_c0: ATP:GMP phosphotransferase | ATP + H+ + GMP ⇌ ADP + GDP | cytosol | 2.7.4.8 | - | -
rxn00913_c0: Guanosine 5'-monophosphate phosphohydrolase | H2O + GMP → Phosphate + Guanosine | cytosol | 3.1.3.5 | - | -
rxn05204_c0: Guanosine ion-coupled transport | H+ [extracellular space] + Guanosine [extracellular space] ⇌ H+ [cytosol] + Guanosine [cytosol] | several | - | MAGs_co_5657_fna2_130770_132425 | -
rxn12427_c0: transport of guanosine [extraorganism-cytosol](secondary symport) | H+ [extracellular space] + Guanosine [periplasm] ⇌ H+ [cytosol] + Guanosine [cytosol] | several | - | MAGs_co_5657_fna2_130770_132425 | -
rxn08194_c0: ATP:cob(I)alamin Co-beta-adenosyltransferase | ATP + Cbl ⇌ Calomide + Triphosphate | cytosol | 2.5.1.17 | - | -
rxn05029_c0: ATP:cobinamide Cobeta-adenosyltransferase | ATP + Cobinamide ⇌ Adenosyl cobinamide + Triphosphate | cytosol | 2.5.1.17 | - | -
rxn03536_c0: Adenosyl cobinamide kinase | ATP + Adenosyl cobinamide → ADP + H+ + Adenosyl cobinamide phosphate | cytosol | 2.7.1.156 | - | -
rxn03537_c0: Adenosyl cobinamide phosphate guanyltransferase | GTP + Adenosyl cobinamide phosphate ⇌ PPi + Adenosylcobinamide-GDP | cytosol | 2.7.7.62 | - | -
rxn06023_c0: CoA:apo-[acyl-carrier-protein] pantetheinephosphotransferase | CoA + apo-ACP ⇌ H+ + ACP + Adenosine 3-5-bisphosphate | cytosol | 2.7.8.7 | - | -
rxn00137_c0: Adenosine 3',5'-bisphosphate 3'-phosphohydrolase | H2O + Adenosine 3-5-bisphosphate → Phosphate + AMP | cytosol | 3.1.3.7 | - | -
rxn10199_c0: Peptidoglycan subunit synthesis | Undecaprenyl-diphospho-N-acetylmuramoyl--N-acetylglucosamine-L-ala-D-glu-meso-2-6-diaminopimeloyl-D-ala-D-ala + Peptidoglycan polymer (n-1 subunits) ⇌ Bactoprenyl diphosphate + Peptidoglycan polymer (n subunits) | cytosol | - | - | -
rxn01310_c0: D-Glucitol:NADP+ 1-oxidoreductase | NADP + Sorbitol ⇌ D-Glucose + H+ + NADPH | cytosol | 1.1.1.21, 1.1.1.139 | - | -
rxn00122_c0: ATP:FMN adenylyltransferase | ATP + FMN ⇌ PPi + FAD | cytosol | 2.7.7.2 | - | -
rxn05165_c0: nonpolar-amino-acid-transporting ATPase | H2O [cytosol] + ATP [cytosol] + L-Proline [extracellular space] → ADP [cytosol] + Phosphate [cytosol] + H+ [cytosol] + L-Proline [cytosol] | several | 3.6.3.22 | - | -
rxn05181_c0: Glycine betaine transport via ABC system | H2O [cytosol] + ATP [cytosol] + BET [extracellular space] → ADP [cytosol] + Phosphate [cytosol] + H+ [cytosol] + BET [cytosol] | several | 3.A.1.12.- | - | -
rxn05210_c0: phosphate Na+ symporter | Phosphate [extracellular space] + 2 Na+ [extracellular space] ⇌ Phosphate [cytosol] + 2 Na+ [cytosol] | several | - | MAGs_co_5657_fna7_21497_22951 | -
rxn05217_c0: Aspartate-H+ symport | H+ [extracellular space] + L-Aspartate [extracellular space] ⇌ H+ [cytosol] + L-Aspartate [cytosol] | several | - | MAGs_co_5657_fna9_46569_45019 | -
rxn00337_c0: ATP:L-aspartate 4-phosphotransferase | ATP + L-Aspartate ⇌ ADP + 4-Phospho-L-aspartate | cytosol | 2.7.2.4 | - | -
rxn00838_c0: IMP:L-aspartate ligase (GDP-forming) | L-Aspartate + GTP + IMP → Phosphate + 2 H+ + GDP + Adenylosuccinate | cytosol | 6.3.4.4 | - | -
rxn00800_c0: N6-(1,2-dicarboxyethyl)AMP AMP-lyase (fumarate-forming) | Adenylosuccinate ⇌ AMP + Fumarate | cytosol | 4.3.2.2 | - | -
rxn05561_c0: Transport of dicarboxylates, extracellular | 2 H+ [extracellular space] + Fumarate [extracellular space] ⇌ 2 H+ [cytosol] + Fumarate [cytosol] | several | 2.A.56.-.- | MAGs_co_5657_fna9_46569_45019 | -
rxn10901_c0: FUMt3 | H+ [extracellular space] + Fumarate [cytosol] → H+ [cytosol] + Fumarate [extracellular space] | several | - | MAGs_co_5657_fna9_46569_45019 | -
rxn12423_c0: transport of fumarate [extraorganism-cytosol](secondary symport) | H+ [extracellular space] + Fumarate [periplasm] ⇌ H+ [cytosol] + Fumarate [cytosol] | several | - | MAGs_co_5657_fna9_46569_45019 | -
rxn03136_c0: 1-(5'-Phosphoribosyl)-5-amino-4-(N-succinocarboxamide)-imidazole AMP-lyase | SAICAR ⇌ H+ + Fumarate + AICAR | cytosol | 4.3.2.2 | - | -
rxn09180_c0: protoporphyrinogen oxidase (anaerobic) | 3 Fumarate + ProtoporphyrinogenIX → 3 Succinate + Protoporphyrin | cytosol | 1.3.3.4 | - | -
rxn05654_c0: Transport of succinate, extracellular | 2 H+ [extracellular space] + Succinate [extracellular space] ⇌ 2 H+ [cytosol] + Succinate [cytosol] | several | 2.A.56.-.- | MAGs_co_5657_fna9_46569_45019 | -
rxn09270_c0: succinate transport out via proton antiport (periplasm) | Succinate [cytosol] + H+ [extracellular space] → H+ [cytosol] + Succinate [extracellular space] | several | - | MAGs_co_5657_fna9_46569_45019 | -
rxn00306_c0: Succinate:CoA ligase (GDP-forming) | CoA + Succinate + GTP → Phosphate + GDP + Succinyl-CoA | cytosol | 6.2.1.4 | - | -
rxn00224_c0: protoheme ferro-lyase (protoporphyrin-forming) | Fe2+ + Protoporphyrin ⇌ 2 H+ + Heme | cytosol | 4.99.1.1 | - | -
rxn09115_c0: heme-transporting ATPase | H2O [cytosol] + ATP [cytosol] + Heme [cytosol] → ADP [cytosol] + Phosphate [cytosol] + H+ [cytosol] + Heme [extracellular space] | several | 3.6.3.41 | MAGs_co_5657_fna7_55767_57158 | -
rxn05148_c0: Heme transport via ABC system | H2O [cytosol] + ATP [cytosol] + Heme [extracellular space] → ADP [cytosol] + Phosphate [cytosol] + H+ [cytosol] + Heme [cytosol] | several | - | MAGs_co_5657_fna7_55767_57158 | -
rxn13251_c0: Fumarate dependent DHORD | Fumarate + S-Dihydroorotate → Succinate + Orotate | cytosol | 1.3.98.1 | - | -
rxn01362_c0: Orotidine-5'-phosphate:diphosphate phospho-alpha-D-ribosyl-transferase | PRPP + Orotate → H+ + PPi + Orotidylic acid | cytosol | 2.4.2.10 | - | -
rxn00710_c0: orotidine-5'-phosphate carboxy-lyase (UMP-forming) | H+ + Orotidylic acid → UMP + CO2 | cytosol | 4.1.1.23 | - | -
rxn03137_c0: 10-Formyltetrahydrofolate:5'-phosphoribosyl-5-amino-4-imidazolecarboxamide formyltransferase | 10-Formyltetrahydrofolate + AICAR ⇌ Tetrahydrofolate + FAICAR | cytosol | 2.1.2.3 | - | -
rxn00684_c0: 5,6,7,8-Tetrahydrofolate:NAD+ oxidoreductase | NAD + Tetrahydrofolate ⇌ H+ + NADH + Dihydrofolate | cytosol | 1.5.1.3, 1.5.1.4 | - | -
rxn03004_c0: 10-Formyltetrahydrofolate:5'-phosphoribosylglycinamide formyltransferase | 10-Formyltetrahydrofolate + GAR ⇌ H+ + Tetrahydrofolate + N-Formyl-GAR | cytosol | 2.1.2.2 | - | -
rxn03084_c0: 5'-Phosphoribosylformylglycinamide:L-glutamine amido-ligase (ADP-forming) | H2O + ATP + L-Glutamine + N-Formyl-GAR → ADP + Phosphate + H+ + L-Glutamate + 5'-Phosphoribosylformylglycinamidine | cytosol | 6.3.5.3 | - | -
rxn00193_c0: glutamate racemase | L-Glutamate ⇌ D-Glutamate | cytosol | 5.1.1.3 | - | -
rxn02008_c0: UDP-N-acetylmuramoyl-L-alanine:D-glutamate ligase(ADP-forming) | ATP + D-Glutamate + UDP-N-acetylmuramoyl-L-alanine → ADP + Phosphate + H+ + UDP-N-acetylmuramoyl-L-alanyl-D-glutamate | cytosol | 6.3.2.9 | - | -
rxn02011_c0: UDP-N-acetylmuramoyl-L-alanyl-D-glutamate:(L)-meso-2,6-diaminoheptanedioate gamma-ligase (ADP-forming) | ATP + UDP-N-acetylmuramoyl-L-alanyl-D-glutamate + meso-2,6-Diaminopimelate → ADP + Phosphate + H+ + UDP-N-acetylmuramoyl-L-alanyl-D-gamma-glutamyl-meso-2-6-diaminopimelate | cytosol | 6.3.2.13 | - | -
rxn00646_c0: L-Glutamate:L-cysteine gamma-ligase (ADP-forming) | ATP + L-Glutamate + L-Cysteine → ADP + Phosphate + H+ + gamma-Glutamylcysteine | cytosol | 6.3.2.2 | - | -
rxn00351_c0: gamma-L-Glutamyl-L-cysteine:glycine ligase (ADP-forming) | ATP + Glycine + gamma-Glutamylcysteine → ADP + Phosphate + H+ + GSH | cytosol | 6.3.2.3 | - | -
rxn01603_c0: 7,8-dihydropteroate:L-glutamate ligase (ADP-forming) | ATP + L-Glutamate + Dihydropteroate → ADP + Phosphate + H+ + Dihydrofolate | cytosol | 6.3.2.12 | - | -
rxn00191_c0: L-Alanine:2-oxoglutarate aminotransferase | 2-Oxoglutarate + L-Alanine ⇌ Pyruvate + L-Glutamate | cytosol | 2.6.1.2 | - | -
rxn00904_c0: L-Valine:pyruvate aminotransferase | Pyruvate + L-Valine ⇌ L-Alanine + 3-Methyl-2-oxobutanoate | cytosol | 2.6.1.66 | - | -
rxn09934_c0: L-amino acid ligase (Ala-Ala) | ATP + 2 L-Alanine → ADP + Phosphate + H+ + Ala-Ala | cytosol | - | - | -
rxn01045_c0: L-Valine:NAD+ oxidoreductase(deaminating) | H2O + NAD + L-Valine ⇌ H+ + NH3 + NADH + 3-Methyl-2-oxobutanoate | cytosol | 1.4.1.-, 1.4.1.23, 1.4.1.9 | - | -
rxn01577_c0: Valine:(S)-3-methyl-2-oxopentanoate aminotransferase | L-Valine + 3MOP ⇌ L-Isoleucine + 3-Methyl-2-oxobutanoate | cytosol | 2.6.1.32 | - | -
rxn05244_c0: Branched chain amino acid:H+ symporter (Isoleucine) | H+ [extracellular space] + L-Isoleucine [extracellular space] ⇌ H+ [cytosol] + L-Isoleucine [cytosol] | several | - | - | -
rxn01644_c0: L-Aspartate-4-semialdehyde hydro-lyase (adding pyruvate and cyclizing) | Pyruvate + L-Aspartate4-semialdehyde → H2O + H+ + (2S,4S)-4-Hydroxy-2,3,4,5-tetrahydrodipicolinate | cytosol | 4.3.3.7, 4.2.1.52 | - | -
rxn02928_c0: 2,3,4,5-Tetrahydrodipicolinate:NAD+ oxidoreductase | H+ + NADH + (2S,4S)-4-Hydroxy-2,3,4,5-tetrahydrodipicolinate → H2O + NAD + tetrahydrodipicolinate | cytosol | 1.3.1.26 | - | -
rxn10484_c0: diaminopimelate dehydrogenase | 2 H+ + NH3 + NADPH + tetrahydrodipicolinate ⇌ NADP + meso-2,6-Diaminopimelate | cytosol | - | - | -
rxn02937_c0: 2-(Formamido)-N1-(5-phosphoribosyl)acetamidine cyclo-ligase (ADP-forming) | ATP + 5'-Phosphoribosylformylglycinamidine → ADP + Phosphate + H+ + AIR | cytosol | 6.3.3.1 | - | -
rxn10053_c0: phosphoribosylaminoimidazole carboxylase (ATP-dependent) | H2O + ATP + CO2 + AIR → ADP + Phosphate + 2 H+ + 5'-Phosphoribosyl-4-carboxy-5-aminoimidazole | cytosol | - | - | -
rxn03147_c0: 1-(5-Phosphoribosyl)-5-amino-4-carboxyimidazole:L-aspartate ligase (ADP-forming) | ATP + L-Aspartate + 5'-Phosphoribosyl-4-carboxy-5-aminoimidazole → ADP + Phosphate + H+ + SAICAR | cytosol | 6.3.2.6 | - | -
rxn00832_c0: IMP 1,2-hydrolase (decyclizing) | H2O + IMP ⇌ FAICAR | cytosol | 2.1.2.3, 3.5.4.10 | - | -
rxn01018_c0: Carbamoyl-phosphate:L-aspartate carbamoyltransferase | L-Aspartate + Carbamoylphosphate ⇌ Phosphate + H+ + N-Carbamoyl-L-aspartate | cytosol | 2.1.3.2 | - | -
rxn01465_c0: (S)-Dihydroorotate amidohydrolase | H2O + S-Dihydroorotate ⇌ H+ + N-Carbamoyl-L-aspartate | cytosol | 3.5.2.3 | - | -
rxn13812_c0: L-aspartate oxidase | L-Aspartate + Glycerone-phosphate + FAD → 2 H2O + Phosphate + Quinolinate + FADH2 | cytosol | - | - | -
rxn02402_c0: Nicotinate-nucleotide:pyrophosphate phosphoribosyltransferase (carboxylating) | H+ + PRPP + Quinolinate → CO2 + PPi + Nicotinate ribonucleotide | cytosol | 2.4.2.19 | - | -
rxn05312_c0: Inorganic phosphate transporter | Phosphate [extracellular space] + 2 H+ [extracellular space] ⇌ Phosphate [cytosol] + 2 H+ [cytosol] | several | 2.A.20.-.- | MAGs_co_5657_fna7_21497_22951 | -
rxn05316_c0: INSt2r | H+ [extracellular space] + Inosine [extracellular space] ⇌ H+ [cytosol] + Inosine [cytosol] | several | - | MAGs_co_5657_fna2_130770_132425 | -
rxn12445_c0: transport of inosine [extraorganism-cytosol](secondary symport) | H+ [extracellular space] + Inosine [periplasm] ⇌ H+ [cytosol] + Inosine [cytosol] | several | - | MAGs_co_5657_fna2_130770_132425 | -
rxn05318_c0: ADNt2r | H+ [extracellular space] + Adenosine [extracellular space] ⇌ H+ [cytosol] + Adenosine [cytosol] | several | - | MAGs_co_5657_fna2_130770_132425 | -
rxn12381_c0: transport of adenosine [extraorganism-cytosol](secondary symport) | H+ [extracellular space] + Adenosine [periplasm] ⇌ H+ [cytosol] + Adenosine [cytosol] | several | - | MAGs_co_5657_fna2_130770_132425 | -
rxn00141_c0: S-Adenosyl-L-homocysteine hydrolase | H2O + S-Adenosyl-homocysteine ⇌ Adenosine + Homocysteine | cytosol | 3.3.1.1 | - | -
rxn00693_c0: 5-Methyltetrahydrofolate:L-homocysteine S-methyltransferase | 5-Methyltetrahydrofolate + Homocysteine → Tetrahydrofolate + L-Methionine | cytosol | 2.1.1.13 | - | -
rxn00126_c0: ATP:L-methionine S-adenosyltransferase | H2O + ATP + L-Methionine → Phosphate + H+ + PPi + S-Adenosyl-L-methionine | cytosol | 2.5.1.6, 2.4.2.13 | - | -
rxn02287_c0: S-Adenosyl-L-methionine:uroporphyrin-III C-methyltransferase | 2 S-Adenosyl-L-methionine + UroporphyrinogenIII ⇌ H+ + 2 S-Adenosyl-homocysteine + Precorrin 2 | cytosol | 2.1.1.107 | - | -
rxn02774_c0: S-Adenosyl-L-methionine:uroporphyrin-III C-methyltransferase | NAD + Precorrin 2 → 2 H+ + NADH + Sirohydrochlorin | cytosol | 1.3.1.76 | - | -
rxn12221_c0: sirohydrochlorin ferrochelatase | Fe2+ + Sirohydrochlorin ⇌ 2 H+ + Siroheme | cytosol | - | - | -
rxn04704_c0: coproporphyrinogen-III:S-adenosyl-L-methionine oxidoreductase(decarboxylating) | 2 S-Adenosyl-L-methionine + CoproporphyrinogenIII → 2 CO2 + 2 L-Methionine + ProtoporphyrinogenIX + 2 5'-Deoxyadenosine | cytosol | 1.3.98.3, 1.3.99.22 | - | -
rxn09672_c0: L-methionine reversible transport via proton symport | H+ [extracellular space] + L-Methionine [extracellular space] ⇌ H+ [cytosol] + L-Methionine [cytosol] | several | - | - | -
rxn39250_c0: 5-deoxyadenosine phosphorylase | Phosphate + 5'-Deoxyadenosine → Adenine + 5-Deoxyribose-1-phosphate | cytosol | 2.4.2.28 | - | -
rxn00139_c0: AMP:diphosphate phospho-D-ribosyltransferase | Adenine + PRPP → H+ + AMP + PPi | cytosol | 2.4.2.7 | - | -
rxn39251_c0: S-methyl-5-thioribose-1-phosphate isomerase | 5-Deoxyribose-1-phosphate ⇌ 5-deoxy-D-ribulose-1-phosphate-c0 | cytosol | - | - | -
rxn39252_c0: 5-deoxyribulose-1-phosphate aldolase | 5-deoxy-D-ribulose-1-phosphate-c0 ⇌ Acetaldehyde + Glycerone-phosphate | cytosol | - | - | -
rxn08032_c0: acetaldehyde transport via diffusion (extracellular to periplasm) | Acetaldehyde [cytosol] ⇌ Acetaldehyde [extracellular space] | several | - | - | -
rxn05488_c0: acetate reversible transport via proton symport | H+ [extracellular space] + Acetate [extracellular space] ⇌ H+ [cytosol] + Acetate [cytosol] | several | 2.A.1.13.- | MAGs_co_5657_fna1_233893_236979 | -
rxn08062_c0: Na+/Acetate symport (periplasm) | Na+ [extracellular space] + Acetate [extracellular space] ⇌ Acetate [cytosol] + Na+ [cytosol] | several | - | MAGs_co_5657_fna1_233893_236979 | -
rxn05507_c0: arsenite transporter via uniport | Arsenite [cytosol] ⇌ Arsenite [extracellular space] | several | - | MAGs_co_5657_fna2_160754_162055 | -
rxn05566_c0: D-galactose transport in via proton symport | H+ [extracellular space] + Galactose [extracellular space] ⇌ H+ [cytosol] + Galactose [cytosol] | several | - | MAGs_co_5657_fna2_160772_162055 | -
rxn05571_c0: D-gluconate transport via proton symport, reversible | H+ [extracellular space] + GLCN [extracellular space] ⇌ H+ [cytosol] + GLCN [cytosol] | several | - | MAGs_co_5657_fna2_160754_162055 | -
rxn05573_c0: D-glucose transport in via proton symport | D-Glucose [extracellular space] + H+ [extracellular space] → D-Glucose [cytosol] + H+ [cytosol] | several | - | MAGs_co_5657_fna2_160772_162055 or MAGs_co_5657_fna7_30255_28351 | -
rxn05582_c0: glycine transport in/out via proton symport | H+ [extracellular space] + Glycine [extracellular space] ⇌ H+ [cytosol] + Glycine [cytosol] | several | 2.A.3.1.- | MAGs_co_5657_fna2_160643_162055 | -
rxn08661_c0: glycine transport in via sodium symport (periplasm) | Na+ [extracellular space] + Glycine [extracellular space] ⇌ Glycine [cytosol] + Na+ [cytosol] | several | - | MAGs_co_5657_fna2_160643_162055 | -
rxn02895_c0: 5-Phospho-D-ribosylamine:glycine ligase (ADP-forming) | ATP + Glycine + 5-Phosphoribosylamine → ADP + Phosphate + H+ + GAR | cytosol | 6.3.4.13 | - | -
rxn05595_c0: potassium irreversible transport via proton symporter | H+ [cytosol] + K+ [extracellular space] ⇌ H+ [extracellular space] + K+ [cytosol] | several | 2.A.37.-.- | MAGs_co_5657_fna13_6585_7895 | -
rxn05611_c0: D-mannose transport in via proton symport | H+ [extracellular space] + D-Mannose [extracellular space] ⇌ H+ [cytosol] + D-Mannose [cytosol] | several | - | MAGs_co_5657_fna2_160772_162055 | -
rxn05622_c0: Na(+)-transporting ATPase | H2O [cytosol] + ATP [cytosol] + Na+ [cytosol] → ADP [cytosol] + Phosphate [cytosol] + H+ [cytosol] + Na+ [extracellular space] | several | 3.6.3.7, 7.2.2.1, 7.2.2.3 | MAGs_co_5657_fna5_63167_61755 or MAGs_co_5657_fna5_65891_64350 | -
rxn05635_c0: diphosphate transport in via ABC system | H2O [cytosol] + ATP [cytosol] + PPi [extracellular space] → ADP [cytosol] + Phosphate [cytosol] + H+ [cytosol] + PPi [cytosol] | several | - | - | -
rxn05646_c0: L-rhamnose transport via proton symport | H+ [extracellular space] + L-Rhamnose [extracellular space] ⇌ H+ [cytosol] + L-Rhamnose [cytosol] | several | - | MAGs_co_5657_fna8_2012_438 | -
rxn05648_c0: D-sorbitol transport in via proton symport | H+ [extracellular space] + Sorbitol [extracellular space] ⇌ H+ [cytosol] + Sorbitol [cytosol] | several | - | MAGs_co_5657_fna2_160652_162049 | -
rxn05651_c0: sulfate transport in via proton symport | 2 H+ [extracellular space] + Sulfate [extracellular space] ⇌ 2 H+ [cytosol] + Sulfate [cytosol] | several | 2.A.53.-.- | MAGs_co_5657_fna1_233893_236958 or MAGs_co_5657_fna9_46470_45019 | -
rxn12811_c0: sulfate transport via sodium symport | 2 Na+ [extracellular space] + Sulfate [extracellular space] ⇌ 2 Na+ [cytosol] + Sulfate [cytosol] | several | - | MAGs_co_5657_fna1_233893_236958 or MAGs_co_5657_fna9_46470_45019 | -
rxn05671_c0: D-xylose transport in via proton symport | H+ [extracellular space] + Xylose [extracellular space] ⇌ H+ [cytosol] + Xylose [cytosol] | several | - | MAGs_co_5657_fna2_160772_162055 | -
rxn01043_c0: Xylitol:NADP+ oxidoreductase | NADP + Xylitol ⇌ H+ + NADPH + Xylose | cytosol | 1.1.1.21, 1.1.1.139 | - | -
rxn05673_c0: D-galacturonate transport via proton symport, reversible | H+ [extracellular space] + D-Galacturonate [extracellular space] ⇌ H+ [cytosol] + D-Galacturonate [cytosol] | several | 2.A.1.14.- | MAGs_co_5657_fna2_160772_162055 | -
rxn05680_c0: Xanthosine transport via proton symport | H+ [extracellular space] + Xanthosine [extracellular space] ⇌ H+ [cytosol] + Xanthosine [cytosol] | several | - | MAGs_co_5657_fna2_130770_132425 | -
rxn08097_c0: L-alanine transport via ABC system (periplasm) | H2O [cytosol] + ATP [cytosol] + L-Alanine [extracellular space] → ADP [cytosol] + Phosphate [cytosol] + H+ [cytosol] + L-Alanine [cytosol] | several | 3.6.3.22 | MAGs_co_5657_fna8_2012_438 | -
rxn08165_c0: L-aspartate transport via ABC system (periplasm) | H2O [cytosol] + ATP [cytosol] + L-Aspartate [extracellular space] → ADP [cytosol] + Phosphate [cytosol] + H+ [cytosol] + L-Aspartate [cytosol] | several | 3.6.3.21 | MAGs_co_5657_fna9_46569_45019 | -
rxn08233_c0: Chloride/proton antiport | H+ [cytosol] + 2 Cl- [extracellular space] ⇌ H+ [extracellular space] + 2 Cl- [cytosol] | several | - | MAGs_co_5657_fna1_233893_236958 | -
rxn08323_c0: deoxyguanosine transport in via proton symport (periplasm) | H+ [extracellular space] + Deoxyguanosine [extracellular space] ⇌ H+ [cytosol] + Deoxyguanosine [cytosol] | several | - | MAGs_co_5657_fna2_130770_132425 | -
rxn08715_c0: Mercury (Hg+2) ABC transporter (periplasm) | H2O [cytosol] + ATP [cytosol] + Hg2+ [cytosol] → ADP [cytosol] + Phosphate [cytosol] + H+ [cytosol] + Hg2+ [extracellular space] | several | - | MAGs_co_5657_fna2_2481_766 | -
rxn08716_c0: mercury (Hg+2) transport out via proton antiport (periplasm) | H+ [extracellular space] + Hg2+ [cytosol] ⇌ H+ [cytosol] + Hg2+ [extracellular space] | several | - | MAGs_co_5657_fna1_103944_104738 | -
rxn09655_c0: trehalose transport in via proton symporter | H+ [extracellular space] + TRHL [extracellular space] ⇌ H+ [cytosol] + TRHL [cytosol] | several | - | MAGs_co_5657_fna2_160772_162055 | -
rxn01134_c0: Maltose alpha-D-glucosylmutase | Maltose ⇌ TRHL | cytosol | 5.4.99.16 | - | -
rxn09657_c0: Thiamine transporter | H+ [extracellular space] + Thiamin [extracellular space] ⇌ H+ [cytosol] + Thiamin [cytosol] | several | - | MAGs_co_5657_fna1_233893_236958 | -
rxn00440_c0: ATP:thiamine diphosphotransferase | ATP + Thiamin → H+ + AMP + TPP | cytosol | 2.7.6.2 | - | -
rxn09673_c0: maltose transport in via proton symport | H+ [extracellular space] + Maltose [extracellular space] ⇌ Maltose [cytosol] + H+ [cytosol] | several | - | MAGs_co_5657_fna2_160772_162055 | -
rxn10344_c0: Lead (Pb+2) ABC transporter | H2O [cytosol] + ATP [cytosol] + Pb [cytosol] → ADP [cytosol] + Phosphate [cytosol] + H+ [cytosol] + Pb [extracellular space] | several | - | MAGs_co_5657_fna2_2481_766 | -
rxn10820_c0: potassium sodium antiporter | Na+ [extracellular space] + K+ [cytosol] ⇌ Na+ [cytosol] + K+ [extracellular space] | several | - | MAGs_co_5657_fna13_6585_7895 | -
rxn11268_c0: phosphate ABC transporter permease protein | 3 H+ [cytosol] + PPi [cytosol] → 3 H+ [extracellular space] + PPi [extracellular space] | several | - | - | -
rxn12504_c0: transport of fe+2 [extraorganism-cytosol](secondary symport) | H+ [extracellular space] + Fe2+ [periplasm] → H+ [cytosol] + Fe2+ [cytosol] | several | - | MAGs_co_5657_fna1_103944_104738 | -
rxn08473_c0: Transport of Fe2+ | H+ [extracellular space] + Fe2+ [extracellular space] ⇌ H+ [cytosol] + Fe2+ [cytosol] | several | - | MAGs_co_5657_fna1_103944_104738 | -
rxn08474_c0: iron (Fe+2) transport out via proton antiport (periplasm) | H+ [extracellular space] + Fe2+ [cytosol] → H+ [cytosol] + Fe2+ [extracellular space] | several | - | MAGs_co_5657_fna1_103944_104738 | -
rxn12526_c0: D-Glucosamine transport via proton antiport | H+ [extracellular space] + GLUM [cytosol] → H+ [cytosol] + GLUM [extracellular space] | several | - | MAGs_co_5657_fna2_160754_162055 | -
rxn12529_c0: Glycerol transport via proton symport | H+ [extracellular space] + Glycerol [extracellular space] → H+ [cytosol] + Glycerol [cytosol] | several | - | MAGs_co_5657_fna2_160772_162055 | -
rxn12532_c0: Xylitol transport via proton symport | H+ [extracellular space] + Xylitol [extracellular space] ⇌ H+ [cytosol] + Xylitol [cytosol] | several | - | MAGs_co_5657_fna2_160691_162046 | -
rxn12574_c0: D-Arabinose transport via proton symport | H+ [extracellular space] + D-Arabinose [extracellular space] ⇌ H+ [cytosol] + D-Arabinose [cytosol] | several | - | MAGs_co_5657_fna2_160772_162055 | -
rxn12587_c0: Mannitol transport via proton symport | H+ [extracellular space] + D-Mannitol [extracellular space] ⇌ H+ [cytosol] + D-Mannitol [cytosol] | several | - | MAGs_co_5657_fna2_160691_162046 | -
rxn12598_c0: Cellobiose transport via proton symport | H+ [extracellular space] + CELB [extracellular space] ⇌ H+ [cytosol] + CELB [cytosol] | several | - | MAGs_co_5657_fna2_160754_162055 | -
rxn13753_c0: NADH-Ubiquinone Oxidoreductase (Na+ translocating) | H+ [cytosol] + NADH [cytosol] + 2 Na+ [cytosol] + Ubiquinone-8 [cytosol] → NAD [cytosol] + 2 Na+ [extracellular space] + Ubiquinol-8 [cytosol] | several | - | MAGs_co_5657_fna1_233893_236958 | -
rxn43262_c0: Deoxycholate transporter | H+ [cytosol] + Deoxycholate [cytosol] ⇌ H+ [extracellular space] + Deoxycholate [extracellular space] | several | - | MAGs_co_5657_fna1_233893_236958 | -
rxn05319_c0: H2Ot5 | H2O [extracellular space] ⇌ H2O [cytosol] | several | - | - | -
rxn05466_c0: Ammonia transport via diffusion | NH3 [extracellular space] ⇌ NH3 [cytosol] | several | - | - | -
rxn05467_c0: CO2 transporter via diffusion | CO2 [extracellular space] ⇌ CO2 [cytosol] | several | - | - | -
rxn05468_c0: O2 transport via diffusion | O2 [extracellular space] ⇌ O2 [cytosol] | several | - | - | -
rxn05481_c0: 5-Methylthio-D-ribose transport in/out via proton symport | H+ [extracellular space] + 5-Methylthio-D-ribose [extracellular space] ⇌ H+ [cytosol] + 5-Methylthio-D-ribose [cytosol] | several | - | - | -
rxn05634_c0: propionate transp or t in via proton symp or t | H+ [extracellular space] + Propionate [extracellular space] ⇌ H+ [cytosol] + Propionate [cytosol] | several | 2.A.20.-.- | - | -
rxn05667_c0: Urea transport via facilitate diffusion | Urea [extracellular space] ⇌ Urea [cytosol] | several | - | - | -
rxn07919_c0: (R)-Propane-1,2-diol transport via diffusion (extracellular to periplasm) | (R)-1,2-Propanediol [cytosol] ⇌ (R)-1,2-Propanediol [extracellular space] | several | - | - | -
rxn07921_c0: (S)-Propane-1,2-diol transport via diffusion (extracellular to periplasm) | 1,2-Propanediol [cytosol] ⇌ 1,2-Propanediol [extracellular space] | several | - | - | -
rxn08276_c0: Cyanide transport via diffusion (extracellular to periplasm) | HCN [cytosol] ⇌ HCN [extracellular space] | several | - | - | -
rxn08358_c0: Dimethyl sulfoxide transport via diffusion (extracellular to periplasm) | DMSO [cytosol] ⇌ DMSO [extracellular space] | several | - | - | -
rxn08359_c0: Dimethyl sulfide transport via diffusion (extracellular to periplasm) | Methyl sulfide [cytosol] ⇌ Methyl sulfide [extracellular space] | several | - | - | -
rxn08428_c0: ethanol transport via diffusion (extracellular to periplasm) | Ethanol [cytosol] ⇌ Ethanol [extracellular space] | several | - | - | -
rxn08635_c0: Glyceraldehyde transport via diffusion (extracellular to periplasm) | D-Glyceraldehyde [cytosol] ⇌ D-Glyceraldehyde [extracellular space] | several | - | - | -
rxn08685_c0: hydrogen peroxide transport via diffusion (external) | H2O2 [cytosol] ⇌ H2O2 [extracellular space] | several | - | - | -
rxn08689_c0: h2s transport (periplasm) | H+ [cytosol] + H2S [cytosol] ⇌ H+ [extracellular space] + H2S [extracellular space] | several | - | - | -
rxn08751_c0: Indole transport via diffusion (extracellular to periplasm) | indol [cytosol] ⇌ indol [extracellular space] | several | - | - | -
rxn08956_c0: molybdate transport via diffusion (extracellular to periplasm) | Molybdate [cytosol] ⇌ Molybdate [extracellular space] | several | - | - | -
rxn08966_c0: nitrious oxide transport via diffusion (extracellular to periplasm) | Nitrous oxide [cytosol] ⇌ Nitrous oxide [extracellular space] | several | - | - | -
rxn09008_c0: nitric oxide transport via diffusion (extracellular to periplasm) | NO [cytosol] ⇌ NO [extracellular space] | several | - | - | -
rxn09169_c0: propanal transport via diffusion (extracellular to periplasm) | Propanal [cytosol] ⇌ Propanal [extracellular space] | several | - | - | -
rxn09317_c0: Trimethylamine N-oxide transport via diffusion (extracellular to periplasm) | (CH3)3NO [cytosol] ⇌ (CH3)3NO [extracellular space] | several | - | - | -
rxn10470_c0: Methanethiol Transport | MTTL [extracellular space] ⇌ MTTL [cytosol] | several | - | - | -
rxn10471_c0: Methane Transport | Methane [extracellular space] ⇌ Methane [cytosol] | several | - | - | -
rxn10480_c0: CO transporter via diffusion | H+ [extracellular space] + CO [cytosol] ⇌ H+ [cytosol] + CO [extracellular space] | several | - | - | -
rxn10570_c0: Methanol diffusion | Methanol [extracellular space] ⇌ Methanol [cytosol] | several | - | - | -
rxn00430_c0: methanol:NAD+ oxidoreductase | NAD + Methanol ⇌ H+ + NADH + Formaldehyde | cytosol | 1.1.1.244 | - | -
rxn08461_c0: formaldehyde transport via diffusion (extracellular to periplasm) | Formaldehyde [cytosol] ⇌ Formaldehyde [extracellular space] | several | - | - | -
rxn10577_c0: Nitrogen exchange, diffusion | N2 [extracellular space] ⇌ N2 [cytosol] | several | - | - | -